Tyrosine, Tryptophan, and Phenylalanine Metabolism in an organism or community that the file does not name
Subsystem of Bdivergens1802A (maureencarey/paradigm), a genome-scale metabolic model of an organism or community that the file does not name. It holds 6 reactions and 3 genes.
The model file names no subsystems; reactions are grouped by the subsystem or pathway that their identifiers have in BiGG, VMH, KEGG or MetaCyc, so a group may be only a fragment of its pathway.

1. Amidase, EC 3.5.1.4, 3.5.1.11
   H2O + 2 Phenylacetamide => Ammonium + Phenylacetic acid  (cytoplasm)
   Genes: Bdiv_031670c-t42_1-p1
   KEGG R02540; MetaNetX MNXR95813

2. Amidase, EC 3.5.1.4
   H2O + Indole 3 acetamide => Indole 3 acetate + Ammonium  (cytoplasm)
   Genes: Bdiv_031670c-t42_1-p1
   Rhea 34372, 34371; KEGG R03096; MetaNetX MNXR95814

3. Indole-3-glycerol-phosphate synthase, EC 4.1.1.48
   1-(2-Carboxyphenylamino)-1-deoxy-D-ribulose 5-phosphate + H+ => C'-(3-Indolyl)-glycerol 3-phosphate + CO2 + H2O  (cytoplasm)
   Genes: Bdiv_008490c
   Rhea 23479, 23477; KEGG R03508; MetaNetX MNXR100814

4. Tyrosine transaminase, EC 2.6.1.9, 2.6.1.57, 2.6.1.5, 2.6.1.1
   2-Oxoglutarate + L-Tyrosine => 3-(4-Hydroxyphenyl)pyruvate + L-Glutamate  (cytoplasm)
   Genes: Bdiv_016290-t42_1-p1
   Rhea 15096, 15094; KEGG R00734; MetaNetX MNXR105000

5. Tyrosine transaminase  irreversible, EC 2.6.1.9, 2.6.1.57, 2.6.1.5, 2.6.1.1
   3-(4-Hydroxyphenyl)pyruvate + L-Glutamate => 2-Oxoglutarate + L-Tyrosine  (cytoplasm)
   Genes: Bdiv_016290-t42_1-p1
   Rhea 15096, 15094; KEGG R00734; MetaNetX MNXR105000

6. Phenylalanine transaminase, EC 2.6.1.9, 2.6.1.57, 2.6.1.5, 2.6.1.1
   2-Oxoglutarate + L-Phenylalanine => L-Glutamate + Phenylpyruvate  (cytoplasm)
   Genes: Bdiv_016290-t42_1-p1
   Rhea 25152, 25153; KEGG R00694; MetaNetX MNXR126234

Genes: Bdiv_031670c-t42_1-p1, Bdiv_016290-t42_1-p1, Bdiv_008490c